The Consensus Genome-Scale Metabolic Model of Yeast (hongzhonglu/yeast_GEM_multi_omics_analysis): Biosynthesis of secondary metabolites (part 2 of 4)
Organism: Saccharomyces cerevisiae S288C
605 reactions and 293 genes.

170. glycine-cleavage complex (lipoamide), EC 1.4.4.2, 1.8.1.4, 2.1.2.10
   H+ + L-glycine + lipoamide -> CO2 + S(8)-aminomethyldihydrolipoamide  (mitochondrion)
   Genes: GCV3 [YAL044C] and GCV1 [YDR019C] and LPD1 [YFL018C] and GCV2 [YMR189W]

171. glycine-cleavage system (lipoamide), EC 1.4.4.2, 1.8.1.4, 2.1.2.10
   S(8)-aminomethyldihydrolipoamide + THF -> 5,10-methylenetetrahydrofolate + ammonium + dihydrolipoamide  (mitochondrion)
   Genes: GCV3 [YAL044C] and GCV1 [YDR019C] and LPD1 [YFL018C] and GCV2 [YMR189W]

172. 3-methyl-2-oxobutanoate hydroxymethyltransferase, EC 2.1.2.11
   3-methyl-2-oxobutanoate + 5,10-methylenetetrahydrofolate + H2O -> 2-dehydropantoate + THF  (mitochondrion)
   Genes: ECM31 [YBR176W]

173. glycine cleavage system, EC 1.4.4.2, 1.8.1.4, 2.1.2.10
   L-glycine + NAD + THF -> 5,10-methylenetetrahydrofolate + ammonium + CO2 + NADH  (mitochondrion)
   Genes: GCV3 [YAL044C] and GCV1 [YDR019C] and LPD1 [YFL018C] and GCV2 [YMR189W]

174. glycine hydroxymethyltransferase, EC 2.1.2.1
   L-serine + THF <-> 5,10-methylenetetrahydrofolate + H2O + L-glycine  (mitochondrion)
   Genes: SHM1 [YBR263W]

175. 5-aminolevulinate synthase, EC 2.3.1.37
   H+ + L-glycine + succinyl-CoA -> 5-aminolevulinate + CO2 + CoA  (mitochondrion)
   Genes: HEM1 [YDR232W]

176. glycine-cleavage complex (lipoylprotein), EC 1.4.4.2, 1.8.1.4, 2.1.2.10
   H+ + L-glycine + lipoylprotein -> CO2 + S(8)-aminomethyldihydrolipoylprotein  (mitochondrion)
   Genes: GCV3 [YAL044C] and GCV1 [YDR019C] and LPD1 [YFL018C] and GCV2 [YMR189W]

177. glycine-cleavage complex (lipoylprotein), EC 1.4.4.2, 1.8.1.4, 2.1.2.10
   S(8)-aminomethyldihydrolipoylprotein + THF -> 5,10-methylenetetrahydrofolate + ammonium + dihydrolipoylprotein  (mitochondrion)
   Genes: GCV3 [YAL044C] and GCV1 [YDR019C] and LPD1 [YFL018C] and GCV2 [YMR189W]

178. glycine-cleavage complex (lipoylprotein), EC 1.4.4.2, 1.8.1.4, 2.1.2.10
   dihydrolipoylprotein + NAD -> H+ + lipoylprotein + NADH  (mitochondrion)
   Genes: GCV3 [YAL044C] and GCV1 [YDR019C] and LPD1 [YFL018C] and GCV2 [YMR189W]

179. succinate-CoA ligase (ADP-forming), EC 6.2.1.5
   ADP + phosphate + succinyl-CoA -> ATP + CoA + succinate  (mitochondrion)
   Genes: LSC2 [YGR244C] and LSC1 [YOR142W]

180. succinate dehydrogenase (ubiquinone-6), EC 1.3.5.1
   succinate + ubiquinone-6 <-> fumarate + ubiquinol-6  (mitochondrion)
   Genes: (SDH4 [YDR178W] and SDH9 [YJL045W] and SDH3 [YKL141W] and SDH2 [YLL041C]) or (SDH4 [YDR178W] and SDH3 [YKL141W] and SDH1 [YKL148C] and SDH2 [YLL041C]) or (SHH4 [YLR164W] and SDH9 [YJL045W] and SDH3 [YKL141W] and SDH2 [YLL041C])

181. fumarase, EC 4.2.1.2
   fumarate + H2O <-> (S)-malate  (mitochondrion)
   Genes: FUM1 [YPL262W]

182. malate dehydrogenase, EC 1.1.1.37
   (S)-malate + NAD <-> H+ + NADH + oxaloacetate  (mitochondrion)
   Genes: MDH1 [YKL085W]

183. 2-methylcitrate synthase, EC 2.3.3.1
   H2O + oxaloacetate + propionyl-CoA -> 2-methylcitrate + CoA + H+  (mitochondrion)
   Genes: CIT3 [YPR001W]

184. valine transaminase, mitochondiral, EC 2.6.1.42
   2-oxoglutarate + L-valine <-> 3-methyl-2-oxobutanoate + L-glutamate  (mitochondrion)
   Genes: BAT1 [YHR208W]

185. ornithine transacetylase, EC 2.3.1.1, 2.3.1.35
   L-glutamate + N(2)-acetyl-L-ornithine -> N-acetyl-L-glutamate + ornithine  (mitochondrion)
   Genes: ARG7 [YMR062C]

186. isocitrate dehydrogenase, EC 1.1.1.42
   isocitrate + NADP(+) -> 2-oxoglutarate + CO2 + NADPH  (mitochondrion)
   Genes: IDP1 [YDL066W]

187. aldehyde dehydrogenase (indole-3-acetaldehyde, NADP), EC 1.2.1.5
   H2O + indol-3-ylacetaldehyde + NADP(+) -> 2 H+ + indole-3-acetate + NADPH  (mitochondrion)
   Genes: ALD5 [YER073W] or ALD4 [YOR374W]

188. 3-isopropylmalate dehydratase, EC 4.2.1.33
   (2R,3S)-3-isopropylmalate <-> 2-isopropylmaleic acid + H2O  (cytoplasm)
   Genes: LEU1 [YGL009C]

189. 3-isopropylmalate dehydrogenase, EC 1.1.1.85
   (2R,3S)-3-isopropylmalate + NAD -> (2S)-2-isopropyl-3-oxosuccinate + H+ + NADH  (cytoplasm)
   Genes: LEU2 [YCL018W]

190. 2-oxo-4-methyl-3-carboxypentanoate decarboxylation, EC 2.6.1.42
   (2S)-2-isopropyl-3-oxosuccinate + H+ -> 4-methyl-2-oxopentanoate + CO2  (cytoplasm)
   Genes: BAT2 [YJR148W]

191. 4-hydroxy-L-threonine synthase, EC 4.2.3.1
   4-(phosphonooxy)-L-threonine + H2O -> 4-hydroxy-L-threonine + phosphate  (cytoplasm)
   Genes: THR4 [YCR053W]

192. acetyl-CoA C-acyltransferase (palmitoyl-CoA), EC 2.3.1.16
   3-oxooctadecanoyl-CoA + CoA -> acetyl-CoA + palmitoyl-CoA  (peroxisome)
   Genes: POT1 [YIL160C]

193. citrate synthase, peroxisomal, EC 2.3.3.16
   acetyl-CoA + H2O + oxaloacetate -> citrate + CoA + H+  (peroxisome)
   Genes: CIT2 [YCR005C]

194. malate synthase, EC 2.3.3.9
   acetyl-CoA + glyoxylate + H2O -> (S)-malate + CoA + H+  (peroxisome)
   Genes: MLS1 [YNL117W]

195. malate dehydrogenase, peroxisomal, EC 1.1.1.37
   (S)-malate + NAD <-> H+ + NADH + oxaloacetate  (peroxisome)
   Genes: MDH3 [YDL078C]

196. aspartate transaminase, EC 2.6.1.1
   2-oxoglutarate + L-aspartate <-> L-glutamate + oxaloacetate  (peroxisome)
   Genes: AAT2 [YLR027C]

197. tyrosine transaminase, EC 2.6.1.1
   3-(4-hydroxyphenyl)pyruvate + L-glutamate -> 2-oxoglutarate + L-tyrosine  (peroxisome)
   Genes: AAT2 [YLR027C]

198. L-erythro-4-hydroxyglutamate:2-oxoglutarate aminotransferase, EC 2.6.1.1
   2-oxoglutarate + erythro-4-hydroxy-L-glutamic acid -> 4-hydroxy-2-oxoglutarate + L-glutamate  (peroxisome)
   Genes: AAT2 [YLR027C]

199. acyl-CoA oxidase (hexadecanoyl-CoA), EC 1.3.3.6
   oxygen + palmitoyl-CoA -> hexadec-2-enoyl-CoA + hydrogen peroxide  (peroxisome)
   Genes: POX1 [YGL205W]

200. peroxisomal acyl-CoA thioesterase, EC 3.1.2.2
   H2O + palmitoyl-CoA -> CoA + H+ + palmitate  (peroxisome)
   Genes: TES1 [YJR019C]

201. acetyl-CoA C-acyltransferase (tetracosanoyl-CoA), EC 2.3.1.16
   3-oxohexacosanoyl-CoA + CoA -> acetyl-CoA + tetracosanoyl-CoA  (peroxisome)
   Genes: POT1 [YIL160C]

202. acyl-CoA oxidase (tetracosanoyl-CoA), EC 1.3.3.6
   oxygen + tetracosanoyl-CoA -> hydrogen peroxide + trans-tetracos-2-enoyl-CoA  (peroxisome)
   Genes: POX1 [YGL205W]

203. acetyl-CoA C-acyltransferase (myristoyl-CoA), EC 2.3.1.16
   3-oxopalmitoyl-CoA + CoA -> acetyl-CoA + myristoyl-CoA  (peroxisome)
   Genes: POT1 [YIL160C]

204. acyl-CoA oxidase (tetradecanoyl-CoA), EC 1.3.3.6
   myristoyl-CoA + oxygen -> hydrogen peroxide + trans-tetradec-2-enoyl-CoA  (peroxisome)
   Genes: POX1 [YGL205W]

205. peroxisomal acyl-CoA thioesterase, EC 3.1.2.2
   H2O + myristoyl-CoA -> CoA + H+ + myristate  (peroxisome)
   Genes: TES1 [YJR019C]

206. acetyl-CoA C-acyltransferase (lauroyl-CoA), EC 2.3.1.16
   3-oxotetradecanoyl-CoA + CoA -> acetyl-CoA + lauroyl-CoA  (peroxisome)
   Genes: POT1 [YIL160C]

207. acyl-CoA oxidase (dodecanoyl-CoA), EC 1.3.3.6
   lauroyl-CoA + oxygen -> hydrogen peroxide + trans-dodec-2-enoyl-CoA  (peroxisome)
   Genes: POX1 [YGL205W]

208. peroxisomal acyl-CoA thioesterase, EC 3.1.2.2
   H2O + lauroyl-CoA -> CoA + H+ + laurate  (peroxisome)
   Genes: TES1 [YJR019C]

209. acetyl-CoA C-acyltransferase (octanoyl-CoA), EC 2.3.1.16
   3-oxodecanoyl-CoA + CoA -> acetyl-CoA + octanoyl-CoA  (peroxisome)
   Genes: POT1 [YIL160C]

210. peroxisomal acyl-CoA thioesterase, EC 3.1.2.2
   H2O + octanoyl-CoA -> CoA + H+ + octanoate  (peroxisome)
   Genes: TES1 [YJR019C]

211. acyl-CoA oxidase (octanoyl-CoA), EC 1.3.3.6
   octanoyl-CoA + oxygen -> hydrogen peroxide + trans-oct-2-enoyl-CoA  (peroxisome)
   Genes: POX1 [YGL205W]

212. acetyl-CoA C-acyltransferase (decanoyl-CoA), EC 2.3.1.16
   3-oxolauroyl-CoA + CoA -> acetyl-CoA + decanoyl-CoA  (peroxisome)
   Genes: POT1 [YIL160C]

213. acyl-CoA oxidase (decanoyl-CoA), EC 1.3.3.6
   decanoyl-CoA + oxygen -> hydrogen peroxide + trans-dec-2-enoyl-CoA  (peroxisome)
   Genes: POX1 [YGL205W]

214. peroxisomal acyl-CoA thioesterase, EC 3.1.2.2
   decanoyl-CoA + H2O -> CoA + decanoate + H+  (peroxisome)
   Genes: TES1 [YJR019C]

215. acetyl-CoA synthetase nuclear, EC 6.2.1.1
   acetate + ATP + CoA -> acetyl-CoA + AMP + diphosphate  (nucleus)
   Genes: ACS2 [YLR153C]

216. acyl-CoA oxidase (hexacosanoyl-CoA), EC 1.3.3.6
   hexacosanoyl-CoA + oxygen -> hydrogen peroxide + trans-hexacos-2-enoyl-CoA  (peroxisome)
   Genes: POX1 [YGL205W]

217. adenosine monophosphate deaminase, EC 3.5.4.6
   AMP + H+ + H2O -> ammonium + IMP  (cytoplasm)
   Genes: AMD1 [YML035C]

218. adenylate kinase, EC 2.7.4.3
   AMP + ATP -> 2 ADP  (cytoplasm)
   Genes: FAP7 [YDL166C] or ADK1 [YDR226W]

219. adenylate kinase, EC 2.7.4.10
   AMP + ATP -> 2 ADP  (mitochondrion)
   Genes: ADK2 [YER170W]

220. adenylate kinase (GTP), EC 2.7.4.10
   AMP + GTP <-> ADP + GDP  (mitochondrion)
   Genes: ADK2 [YER170W]

221. mitochondrial alcohol dehydrogenase, EC 1.1.1.1
   acetaldehyde + H+ + NADH -> ethanol + NAD  (mitochondrion)
   Genes: ADH4 [YGL256W] or ADH3 [YMR083W]

222. aldehyde dehydrogenase (2-methylbutanol, NAD), EC 1.1.1.1
   2-methylbutanal + H+ + NADH -> 2-methylbutanol + NAD  (mitochondrion)
   Genes: ADH4 [YGL256W] or ADH3 [YMR083W]

223. aldehyde dehydrogenase (2-phenylethanol, NAD), EC 1.1.1.-, 1.1.1.1, 1.1.1.284
   H+ + NADH + phenylacetaldehyde -> 2-phenylethanol + NAD  (cytoplasm)
   Genes: ADH5 [YBR145W] or SFA1 [YDL168W] or ADH1 [YOL086C]

224. aldehyde dehydrogenase (2-phenylethanol, NAD), EC 1.1.1.1
   H+ + NADH + phenylacetaldehyde -> 2-phenylethanol + NAD  (mitochondrion)
   Genes: ADH4 [YGL256W] or ADH3 [YMR083W]

225. aldehyde dehydrogenase (2-phenylethanol, NADP), EC 1.1.1.2
   H+ + NADPH + phenylacetaldehyde -> 2-phenylethanol + NADP(+)  (cytoplasm)
   Genes: ADH7 [YCR105W] or ADH6 [YMR318C]

226. aldehyde dehydrogenase (3-aminopropanal, NAD), EC 1.2.1.3
   3-aminopropanal + H2O + NAD -> beta-alanine + 2 H+ + NADH  (cytoplasm)
   Genes: HFD1 [YMR110C] or ALD3 [YMR169C] or ALD2 [YMR170C]

227. aldehyde dehydrogenase (acetylaldehyde, NAD), EC 1.2.1.5
   acetaldehyde + H2O + NAD -> acetate + 2 H+ + NADH  (mitochondrion)
   Genes: ALD4 [YOR374W]

228. aldehyde dehydrogenase (indole-3-acetaldehyde, NAD), EC 1.2.1.5
   H2O + indol-3-ylacetaldehyde + NAD -> 2 H+ + indole-3-acetate + NADH  (mitochondrion)
   Genes: ALD4 [YOR374W]

229. aldehyde dehydrogenase (isoamyl alcohol, NAD), EC 1.1.1.1
   3-methylbutanal + H+ + NADH -> isoamylol + NAD  (mitochondrion)
   Genes: ADH4 [YGL256W] or ADH3 [YMR083W]

230. aldehyde dehydrogenase (isobutyl alcohol, NAD), EC 1.1.1.1
   H+ + isobutyraldehyde + NADH -> isobutanol + NAD  (mitochondrion)
   Genes: ADH4 [YGL256W] or ADH3 [YMR083W]

231. aldehyde dehydrogenase (phenylacetaldehyde, NAD), EC 1.2.1.3
   H2O + NAD + phenylacetaldehyde -> 2 H+ + NADH + phenylacetic acid  (cytoplasm)
   Genes: ALD3 [YMR169C] or ALD2 [YMR170C]

232. aldehyde dehydrogenase (tryptophol, NAD), EC 1.1.1.1
   H+ + indol-3-ylacetaldehyde + NADH -> NAD + tryptophol  (mitochondrion)
   Genes: ADH4 [YGL256W] or ADH3 [YMR083W]

233. Aminobutyraldehyde dehydrogenase, EC 1.2.1.5
   4-aminobutanal + H2O + NAD -> gamma-aminobutyrate + 2 H+ + NADH  (mitochondrion)
   Genes: ALD4 [YOR374W]

234. C-5 sterol desaturase, EC 1.14.19.20
   episterol + H+ + NADPH + oxygen -> ergosta-5,7,24(28)-trien-3beta-ol + 2 H2O + NADP(+)  (cytoplasm)
   Genes: ERG3 [YLR056W]

235. catalase, EC 1.11.1.6
   2 hydrogen peroxide -> 2 H2O + oxygen  (cytoplasm)
   Genes: CTT1 [YGR088W]

236. catalase, EC 1.11.1.6
   2 hydrogen peroxide -> 2 H2O + oxygen  (peroxisome)
   Genes: CTA1 [YDR256C]

237. cis-prenyltransferase step 01, EC 2.5.1.87
   farnesyl diphosphate + isopentenyl diphosphate -> diphosphate + geranylgeranyl diphosphate  (lipid particle)
   Genes: RER2 [YBR002C] or SRT1 [YMR101C]

238. cis-prenyltransferase step 02, EC 2.5.1.87
   geranylgeranyl diphosphate + isopentenyl diphosphate -> diphosphate + pentaprenyl diphosphate  (lipid particle)
   Genes: RER2 [YBR002C] or SRT1 [YMR101C]

239. cis-prenyltransferase step 03, EC 2.5.1.87
   isopentenyl diphosphate + pentaprenyl diphosphate -> diphosphate + hexaprenyl diphosphate  (lipid particle)
   Genes: RER2 [YBR002C] or SRT1 [YMR101C]

240. cis-prenyltransferase step 04, EC 2.5.1.87
   hexaprenyl diphosphate + isopentenyl diphosphate -> diphosphate + heptaprenyl diphosphate  (lipid particle)
   Genes: RER2 [YBR002C] or SRT1 [YMR101C]

241. cis-prenyltransferase step 05, EC 2.5.1.87
   heptaprenyl diphosphate + isopentenyl diphosphate -> diphosphate + octaprenyl diphosphate  (lipid particle)
   Genes: RER2 [YBR002C] or SRT1 [YMR101C]

242. cis-prenyltransferase step 06, EC 2.5.1.87
   isopentenyl diphosphate + octaprenyl diphosphate -> diphosphate + nonaprenyl diphosphate  (lipid particle)
   Genes: RER2 [YBR002C] or SRT1 [YMR101C]

243. cis-prenyltransferase step 07, EC 2.5.1.87
   isopentenyl diphosphate + nonaprenyl diphosphate -> decaprenyl diphosphate + diphosphate  (lipid particle)
   Genes: RER2 [YBR002C] or SRT1 [YMR101C]

244. cis-prenyltransferase step 08, EC 2.5.1.87
   decaprenyl diphosphate + isopentenyl diphosphate -> diphosphate + undecaprenyl diphosphate  (lipid particle)
   Genes: RER2 [YBR002C] or SRT1 [YMR101C]

245. cis-prenyltransferase step 09, EC 2.5.1.87
   isopentenyl diphosphate + undecaprenyl diphosphate -> diphosphate + dodecaprenyl diphosphate  (lipid particle)
   Genes: RER2 [YBR002C] or SRT1 [YMR101C]

246. cis-prenyltransferase step 10, EC 2.5.1.87
   dodecaprenyl diphosphate + isopentenyl diphosphate -> diphosphate + tridecaprenyl diphosphate  (lipid particle)
   Genes: RER2 [YBR002C] or SRT1 [YMR101C]

247. cis-prenyltransferase step 11, EC 2.5.1.87
   isopentenyl diphosphate + tridecaprenyl diphosphate -> diphosphate + tetradecaprenyl diphosphate  (lipid particle)
   Genes: RER2 [YBR002C] or SRT1 [YMR101C]

248. cis-prenyltransferase step 12, EC 2.5.1.87
   isopentenyl diphosphate + tetradecaprenyl diphosphate -> diphosphate + pentadecaprenyl diphosphate  (lipid particle)
   Genes: RER2 [YBR002C] or SRT1 [YMR101C]

249. cis-prenyltransferase step 13, EC 2.5.1.87
   isopentenyl diphosphate + pentadecaprenyl diphosphate -> diphosphate + hexadecaprenyl diphosphate  (lipid particle)
   Genes: RER2 [YBR002C] or SRT1 [YMR101C]

250. cis-prenyltransferase step 14, EC 2.5.1.87
   hexadecaprenyl diphosphate + isopentenyl diphosphate <-> diphosphate + heptadecaprenyl diphosphate  (lipid particle)
   Genes: RER2 [YBR002C] or SRT1 [YMR101C]

251. cis-prenyltransferase step 15, EC 2.5.1.87
   heptadecaprenyl diphosphate + isopentenyl diphosphate <-> diphosphate + octadecaprenyl diphosphate  (lipid particle)
   Genes: RER2 [YBR002C] or SRT1 [YMR101C]

252. cis-prenyltransferase step 16, EC 2.5.1.87
   isopentenyl diphosphate + octadecaprenyl diphosphate -> diphosphate + nonadecaprenyl diphosphate  (lipid particle)
   Genes: RER2 [YBR002C] or SRT1 [YMR101C]

253. cis-prenyltransferase step 17, EC 2.5.1.87
   isopentenyl diphosphate + nonadecaprenyl diphosphate -> diphosphate + icosaprenyl diphosphate  (lipid particle)
   Genes: RER2 [YBR002C] or SRT1 [YMR101C]

254. cis-prenyltransferase step 18, EC 2.5.1.87
   icosaprenyl diphosphate + isopentenyl diphosphate -> diphosphate + henicosaprenyl diphosphate  (lipid particle)
   Genes: RER2 [YBR002C] or SRT1 [YMR101C]

255. cis-prenyltransferase step 19, EC 2.5.1.87
   henicosaprenyl diphosphate + isopentenyl diphosphate -> diphosphate + docosaprenyl diphosphate  (lipid particle)
   Genes: RER2 [YBR002C] or SRT1 [YMR101C]

256. citrate to cis-aconitate(3-), cytoplasmic, EC 4.2.1.3
   citrate <-> cis-aconitate + H2O  (cytoplasm)
   Genes: ACO1 [YLR304C]

257. cis-aconitate(3-) to isocitrate, EC 4.2.1.3
   cis-aconitate + H2O <-> isocitrate  (cytoplasm)
   Genes: ACO1 [YLR304C]

258. isocitrate lyase, EC 4.1.3.1, 4.1.3.30
   isocitrate -> glyoxylate + succinate  (cytoplasm)
   Genes: ICL1 [YER065C]

259. cysteine synthase, EC 2.5.1.47, 2.5.1.49
   hydrogen sulfide + O-acetyl-L-serine -> acetate + H+ + L-cysteine  (cytoplasm)
   Genes: MET17 [YLR303W]

260. cystathionine gamma-synthase, EC 2.5.1.48
   L-cysteine + O-acetyl-L-homoserine -> acetate + H+ + L-cystathionine  (cytoplasm)
   Genes: STR2 [YJR130C]

261. cystathionine b-lyase, EC 4.4.1.8
   H2O + L-cystathionine -> ammonium + L-homocysteine + pyruvate  (cytoplasm)
   Genes: IRC7 [YFR055W] or STR3 [YGL184C]

262. 5-methyltetrahydropteroyltriglutamate-homocysteine S-methyltransferase, EC 2.1.1.14
   5-methyltetrahydropteroyltri-L-glutamic acid + L-homocysteine -> L-methionine + tetrahydropteroyltri-L-glutamic acid  (cytoplasm)
   Genes: MET6 [YER091C]

263. methionine adenosyltransferase, EC 2.5.1.6
   ATP + H2O + L-methionine -> diphosphate + phosphate + S-adenosyl-L-methionine  (cytoplasm)
   Genes: SAM2 [YDR502C] or SAM1 [YLR180W]

264. homocysteine S-methyltransferase, EC 2.1.1.10
   L-homocysteine + S-adenosyl-L-methionine -> H+ + L-methionine + S-adenosyl-L-homocysteine  (cytoplasm)
   Genes: MHT1 [YLL062C] or SAM4 [YPL273W]

265. S-adenosyl-methionine delta-24-sterol-c-methyltransferase, EC 2.1.1.41
   S-adenosyl-L-methionine + zymosterol -> fecosterol + H+ + S-adenosyl-L-homocysteine  (cytoplasm)
   Genes: ERG6 [YML008C]

266. uroporphyrinogen methyltransferase, EC 2.1.1.107
   2 S-adenosyl-L-methionine + uroporphyrinogen III -> H+ + precorrin-2 + 2 S-adenosyl-L-homocysteine  (cytoplasm)
   Genes: MET1 [YKR069W]

267. sirohydrochlorin dehydrogenase, EC 1.3.1.76, 4.99.1.4
   NAD + precorrin-2 -> H+ + NADH + sirohydrochlorin  (cytoplasm)
   Genes: MET8 [YBR213W]

268. sirohydrochlorin ferrochetalase, EC 1.3.1.76, 4.99.1.4
   iron(2+) + sirohydrochlorin -> 3 H+ + siroheme  (cytoplasm)
   Genes: MET8 [YBR213W]

269. methionine synthase, EC 2.1.1.14
   5-methyltetrahydrofolate + L-homocysteine -> H+ + L-methionine + THF  (cytoplasm)
   Genes: MET6 [YER091C]

270. formaldehyde dehydrogenase, EC 1.1.1.-, 1.1.1.1, 1.1.1.284
   formaldehyde + glutathione + NAD -> H+ + NADH + S-formylglutathione  (cytoplasm)
   Genes: SFA1 [YDL168W]

271. glucan 1,4-alpha-glucosidase, EC 2.4.1.25, 3.2.1.33
   glycogen + H2O -> D-glucose  (cytoplasm)
   Genes: GDB1 [YPR184W]

272. hexokinase (D-glucose:ATP), EC 2.7.1.1, 2.7.1.2
   ATP + D-glucose -> ADP + D-glucose 6-phosphate + H+  (cytoplasm)
   Genes: NGK1 [YLR446W] or GLK1 [YCL040W] or HXK1 [YFR053C] or HXK2 [YGL253W]

273. phosphoglucomutase, EC 5.4.2.2
   D-glucose 6-phosphate <-> D-glucose 1-phosphate  (cytoplasm)
   Genes: PGM2 [YMR105C] or PGM1 [YKL127W]

274. glutamate-5-semialdehyde dehydrogenase, EC 1.2.1.41
   H+ + L-gamma-glutamyl phosphate + NADPH -> L-glutamic 5-semialdehyde + NADP(+) + phosphate  (cytoplasm)
   Genes: PRO2 [YOR323C]

275. glycogen phosphorylase, EC 2.4.1.1
   glycogen + phosphate -> D-glucose 1-phosphate  (cytoplasm)
   Genes: GPH1 [YPR160W]

276. GTP cyclohydrolase II, EC 3.5.4.25
   GTP + 3 H2O -> 2,5-diamino-4-hydroxy-6-(5-phosphoribosylamino)pyrimidine + diphosphate + formate + 2 H+  (cytoplasm)
   Genes: RIB1 [YBL033C]

277. hexokinase (D-fructose:ATP), EC 2.7.1.1
   ATP + D-fructose -> ADP + D-fructose 6-phosphate + H+  (cytoplasm)
   Genes: NGK1 [YLR446W] or HXK1 [YFR053C] or HXK2 [YGL253W]

278. hexokinase (D-mannose:ATP), EC 2.7.1.1
   ATP + D-mannose -> ADP + D-mannose 6-phosphate + H+  (cytoplasm)
   Genes: NGK1 [YLR446W] or HXK1 [YFR053C] or HXK2 [YGL253W]

279. phosphomannomutase, EC 5.4.2.8
   D-mannose 1-phosphate <-> D-mannose 6-phosphate  (cytoplasm)
   Genes: SEC53 [YFL045C]

280. isocitrate dehydrogenase (NADP+), peroxisomal, EC 1.1.1.42
   isocitrate + NADP(+) -> 2-oxoglutarate + CO2 + NADPH  (peroxisome)
   Genes: IDP3 [YNL009W]

281. itaconate-CoA ligase (ADP-forming), EC 6.2.1.5
   ATP + CoA + itaconate <-> ADP + itaconyl-CoA + phosphate  (mitochondrion)
   Genes: LSC2 [YGR244C] and LSC1 [YOR142W]

282. L-allo-threonine aldolase, EC 4.1.2.48
   L-allothreonine -> acetaldehyde + L-glycine  (cytoplasm)
   Genes: GLY1 [YEL046C]

283. L-hydroxyproline reductase (NADP), EC 1.5.1.2
   1-pyrroline-3-hydroxy-5-carboxylic acid + 2 H+ + NADPH -> L-proline + NADP(+)  (cytoplasm)
   Genes: PRO3 [YER023W]

284. L-serine deaminase, EC 4.3.1.17, 4.3.1.19
   L-serine -> ammonium + pyruvate  (cytoplasm)
   Genes: CHA1 [YCL064C]

285. L-threonine deaminase, EC 4.3.1.19
   L-threonine -> 2-oxobutanoate + ammonium  (mitochondrion)
   Genes: ILV1 [YER086W]

286. 2-aceto-2-hydroxybutanoate synthase, EC 2.2.1.6
   2-oxobutanoate + H+ + pyruvate -> (S)-2-acetyl-2-hydroxybutanoate + CO2  (mitochondrion)
   Genes: (ILV6 [YCL009C] and ILV2 [YMR108W]) or ILV2 [YMR108W]

287. ketol-acid reductoisomerase (2-aceto-2-hydroxybutanoate), EC 1.1.1.86
   (S)-2-acetyl-2-hydroxybutanoate + H+ + NADPH -> (2R,3R)-2,3-dihydroxy-3-methylpentanoate + NADP(+)  (mitochondrion)
   Genes: ILV5 [YLR355C]

288. dihydroxy-acid dehydratase (2,3-dihydroxy-3-methylpentanoate), EC 4.2.1.9
   (2R,3R)-2,3-dihydroxy-3-methylpentanoate -> (S)-3-methyl-2-oxopentanoate + H2O  (mitochondrion)
   Genes: ILV3 [YJR016C]

289. lanosterol synthase, EC 5.4.99.7
   (S)-2,3-epoxysqualene -> lanosterol  (cytoplasm)
   Genes: ERG7 [YHR072W]

290. cytochrome P450 lanosterol 14-alpha-demethylase (NADP), EC 1.14.13.70, 1.6.2.4
   2 H+ + lanosterol + 3 NADPH + 3 oxygen -> 4,4-dimethyl-5alpha-cholesta-8,14,24-trien-3beta-ol + formate + 4 H2O + 3 NADP(+)  (cytoplasm)
   Genes: ERG11 [YHR007C] and NCP1 [YHR042W]

291. C-14 sterol reductase, EC 1.3.1.70
   4,4-dimethyl-5alpha-cholesta-8,14,24-trien-3beta-ol + H+ + NADPH -> 14-demethyllanosterol + NADP(+)  (cytoplasm)
   Genes: ERG24 [YNL280C]

292. mannose-1-phosphate guanylyltransferase, EC 2.7.7.13
   D-mannose 1-phosphate + GTP + H+ -> diphosphate + GDP-alpha-D-mannose  (cytoplasm)
   Genes: PSA1 [YDL055C]

293. methylisocitrate lyase, EC 4.1.3.30
   (2S,3R)-3-hydroxybutane-1,2,3-tricarboxylic acid -> pyruvate + succinate  (mitochondrion)
   Genes: ICL2 [YPR006C]

294. acetolactate synthase, EC 2.2.1.6
   H+ + 2 pyruvate -> 2-acetyllactic acid + CO2  (mitochondrion)
   Genes: (ILV6 [YCL009C] and ILV2 [YMR108W]) or ILV2 [YMR108W]

295. acetohydroxy acid isomeroreductase, EC 1.1.1.86
   2-acetyllactic acid + H+ + NADPH -> (R)-2,3-dihydroxy-3-methylbutanoate + NADP(+)  (mitochondrion)
   Genes: ILV5 [YLR355C]

296. dihydroxy-acid dehydratase (2,3-dihydroxy-3-methylbutanoate), EC 4.2.1.9
   (R)-2,3-dihydroxy-3-methylbutanoate -> 3-methyl-2-oxobutanoate + H2O  (mitochondrion)
   Genes: ILV3 [YJR016C]

297. pyruvate dehydrogenase, EC 1.2.4.1, 1.8.1.4, 2.3.1.12
   CoA + NAD + pyruvate -> acetyl-CoA + CO2 + NADH  (mitochondrion)
   Genes: PDB1 [YBR221C] and PDA1 [YER178W] and LPD1 [YFL018C] and PDX1 [YGR193C] and LAT1 [YNL071W]

298. nucleoside diphosphate kinase, EC 2.7.4.6
   ATP + dADP -> ADP + dATP  (cytoplasm)
   Genes: YNK1 [YKL067W]

299. nucleoside diphosphate kinase, EC 2.7.4.6
   ATP + dCDP -> ADP + dCTP  (cytoplasm)
   Genes: YNK1 [YKL067W]

300. nucleoside diphosphate kinase, EC 2.7.4.6
   ATP + dGDP -> ADP + dGTP  (cytoplasm)
   Genes: YNK1 [YKL067W]

301. nucleoside diphosphate kinase, EC 2.7.4.6
   ATP + dTDP -> ADP + dTTP  (cytoplasm)
   Genes: YNK1 [YKL067W]

302. nucleoside diphosphate kinase, EC 2.7.4.6
   ATP + GDP -> ADP + GTP  (cytoplasm)
   Genes: YNK1 [YKL067W]

303. nucleoside diphosphate kinase, EC 2.7.4.6
   ATP + IDP -> ADP + ITP  (cytoplasm)
   Genes: YNK1 [YKL067W]

304. nucleoside diphosphate kinase, EC 2.7.4.6
   ATP + dIDP <-> ADP + dITP  (cytoplasm)
   Genes: YNK1 [YKL067W]

305. nucleoside diphosphate kinase, EC 2.7.4.6
   ATP + dUDP <-> ADP + dUTP  (cytoplasm)
   Genes: YNK1 [YKL067W]

306. nucleoside-diphosphate kinase (ATP:UDP), EC 2.7.4.6
   ATP + UDP -> ADP + UTP  (cytoplasm)
   Genes: YNK1 [YKL067W]

307. O-acetylhomoserine (thiol)-lyase, EC 2.5.1.47, 2.5.1.49
   methanethiol + O-acetyl-L-homoserine -> acetate + H+ + L-methionine  (cytoplasm)
   Genes: MET17 [YLR303W]

308. O-acetylhomoserine (thiol)-lyase, EC 2.5.1.47, 2.5.1.49
   hydrogen sulfide + O-acetyl-L-homoserine -> acetate + H+ + L-homocysteine  (cytoplasm)
   Genes: MET17 [YLR303W]

309. porphobilinogen synthase, EC 4.2.1.24
   2 5-aminolevulinate -> H+ + 2 H2O + porphobilinogen  (cytoplasm)
   Genes: HEM2 [YGL040C]

310. hydroxymethylbilane synthase, EC 2.5.1.61
   H2O + 4 porphobilinogen -> 4 ammonium + preuroporphyrinogen  (cytoplasm)
   Genes: HEM3 [YDL205C]

311. uroporphyrinogen-III synthase, EC 4.2.1.75
   preuroporphyrinogen -> H2O + uroporphyrinogen III  (cytoplasm)
   Genes: HEM4 [YOR278W]

312. uroporphyrinogen decarboxylase (uroporphyrinogen III), EC 4.1.1.37
   4 H+ + uroporphyrinogen III -> 4 CO2 + coproporphyrinogen III  (cytoplasm)
   Genes: HEM12 [YDR047W]

313. coproporphyrinogen oxidase (O2 required), EC 1.3.3.3
   coproporphyrinogen III + 2 H+ + oxygen -> 2 CO2 + 2 H2O + protoporphyrinogen  (cytoplasm)
   Genes: HEM13 [YDR044W]

314. proline oxidase (NAD), EC 1.5.5.2
   FAD + L-proline -> 1-pyrroline-5-carboxylate + FADH2  (mitochondrion)
   Genes: PUT1 [YLR142W]

315. protoporphyrinogen oxidase, EC 1.3.3.4
   3 oxygen + 2 protoporphyrinogen -> 6 H2O + 2 protoporphyrin  (mitochondrion)
   Genes: HEM14 [YER014W]

316. ferrochelatase, EC 4.99.1.1
   iron(2+) + protoporphyrin -> ferroheme b + 2 H+  (mitochondrion)
   Genes: HEM15 [YOR176W]

317. Heme O synthase, EC 2.5.1.-
   farnesyl diphosphate + ferroheme b + H2O -> diphosphate + heme o  (mitochondrion)
   Genes: COX10 [YPL172C]

318. purine-nucleoside phosphorylase, EC 2.4.2.1, 2.4.2.28, 3.2.2.3
   nicotinamide ribose + phosphate -> alpha-D-ribose 1-phosphate(2-) + H+ + nicotinamide  (cytoplasm)
   Genes: URH1 [YDR400W] and MEU1 [YLR017W] and PNP1 [YLR209C]

319. guanosine phosphorylase, EC 2.4.2.1
   guanosine + phosphate <-> alpha-D-ribose 1-phosphate(2-) + guanine  (cytoplasm)
   Genes: PNP1 [YLR209C]

320. inosine phosphorylase, EC 2.4.2.1
   inosine + phosphate <-> alpha-D-ribose 1-phosphate(2-) + hypoxanthine  (cytoplasm)
   Genes: PNP1 [YLR209C]

321. guanosine phosphorylase, EC 2.4.2.1
   guanosine + phosphate <-> alpha-D-ribose 1-phosphate(2-) + guanine  (mitochondrion)
   Genes: PNP1 [YLR209C]

322. pyrroline-5-carboxylate reductase, EC 1.5.1.2
   1-pyrroline-5-carboxylate + 2 H+ + NADPH -> L-proline + NADP(+)  (cytoplasm)
   Genes: PRO3 [YER023W]

323. riboflavin kinase, EC 2.7.1.26
   ATP + riboflavin -> ADP + FMN + H+  (mitochondrion)
   Genes: FMN1 [YDR236C]

324. S-adenosyl-L-methionine:3-hexaprenyl-4,5-dihydroxylate O-methyltransferase, EC 1.14.13.-, 2.1.1.114, 2.1.1.201, 2.1.1.64, 2.7.-.-
   3-hexaprenyl-4,5-dihydroxybenzoic acid + S-adenosyl-L-methionine -> 3-hexaprenyl-4-hydroxy-5-methoxybenzoic acid + H+ + S-adenosyl-L-homocysteine  (mitochondrion)
   Genes: COQ4 [YDR204W] and COQ8 [YGL119W] and COQ6 [YGR255C] and COQ9 [YLR201C] and COQ5 [YML110C] and COQ3 [YOL096C] and CAT5 [YOR125C]

325. squalene epoxidase (NAD), EC 1.14.14.17
   H+ + NADH + oxygen + squalene -> (S)-2,3-epoxysqualene + H2O + NAD  (endoplasmic reticulum)
   Genes: ERG1 [YGR175C]

326. squalene epoxidase (NADP), EC 1.14.14.17
   H+ + NADPH + oxygen + squalene -> (S)-2,3-epoxysqualene + H2O + NADP(+)  (endoplasmic reticulum)
   Genes: ERG1 [YGR175C]

327. tetrahydrofolate aminomethyltransferase, EC 1.4.4.2, 1.8.1.4, 2.1.2.10
   5,10-methenyl-THF + H2O -> 5-formyltetrahydrofolic acid + H+  (mitochondrion)
   Genes: GCV3 [YAL044C] and GCV1 [YDR019C] and LPD1 [YFL018C] and GCV2 [YMR189W]

328. trans-pentaprenyltranstransferase, EC 2.5.1.-
   isopentenyl diphosphate + pentaprenyl diphosphate -> diphosphate + hexaprenyl diphosphate  (mitochondrion)
   Genes: COQ1 [YBR003W]

329. hydroxybenzoate octaprenyltransferase, EC 2.5.1.39
   4-hydroxybenzoate + hexaprenyl diphosphate -> 3-hexaprenyl-4-hydroxybenzoic acid + diphosphate  (mitochondrion)
   Genes: COQ2 [YNR041C]

330. UDPglucose 4-epimerase, EC 5.1.3.2, 5.1.3.3
   UDP-D-glucose <-> UDP-D-galactose  (cytoplasm)
   Genes: GAL10 [YBR019C]

331. elongase I (3-oxotetradecanoyl-CoA), EC 2.3.1.199
   lauroyl-CoA + malonyl-CoA + H+ -> CO2 + CoA + 3-oxotetradecanoyl-CoA  (endoplasmic reticulum membrane)
   Genes: ELO1 [YJL196C]

332. B-ketoacyl-CoA reductase ((S)-3-hydroxytetradecanoyl-CoA), EC 1.1.1.330
   H+ + 3-oxotetradecanoyl-CoA + NADPH -> NADP(+) + (S)-3-hydroxytetradecanoyl-CoA  (endoplasmic reticulum membrane)
   Genes: IFA38 [YBR159W]

333. B-hydroxyacyl-CoA dehydratase (trans-tetradec-2-enoyl-CoA), EC 4.2.1.134
   (S)-3-hydroxytetradecanoyl-CoA <-> H2O + trans-tetradec-2-enoyl-CoA  (endoplasmic reticulum membrane)
   Genes: PHS1 [YJL097W]

334. trans-2-enoyl-CoA reductase (n-C14:0CoA), EC 1.3.1.93
   H+ + NADPH + trans-tetradec-2-enoyl-CoA -> myristoyl-CoA + NADP(+)  (endoplasmic reticulum membrane)
   Genes: TSC13 [YDL015C]

335. elongase I (3-oxopalmitoyl-CoA), EC 2.3.1.199
   malonyl-CoA + H+ + myristoyl-CoA -> CO2 + CoA + 3-oxopalmitoyl-CoA  (endoplasmic reticulum membrane)
   Genes: ELO1 [YJL196C]

336. B-ketoacyl-CoA reductase ((S)-3-hydroxypalmitoyl-CoA), EC 1.1.1.330
   H+ + 3-oxopalmitoyl-CoA + NADPH -> NADP(+) + (S)-3-hydroxypalmitoyl-CoA  (endoplasmic reticulum membrane)
   Genes: IFA38 [YBR159W]

337. B-hydroxyacyl-CoA dehydratase (trans-hexadec-2-enoyl-CoA), EC 4.2.1.134
   (S)-3-hydroxypalmitoyl-CoA <-> H2O + trans-hexadec-2-enoyl-CoA  (endoplasmic reticulum membrane)
   Genes: PHS1 [YJL097W]

338. trans-2-enoyl-CoA reductase (n-C16:0CoA), EC 1.3.1.93
   H+ + NADPH + trans-hexadec-2-enoyl-CoA -> palmitoyl-CoA + NADP(+)  (endoplasmic reticulum membrane)
   Genes: TSC13 [YDL015C]

339. elongase II (3-oxooctadecanoyl-CoA), EC 2.3.1.199
   malonyl-CoA + H+ + palmitoyl-CoA -> CO2 + CoA + 3-oxooctadecanoyl-CoA  (endoplasmic reticulum membrane)
   Genes: ELO2 [YCR034W]

340. B-ketoacyl-CoA reductase (3-hydroxyoctadecanoyl-CoA), EC 1.1.1.330
   H+ + 3-oxooctadecanoyl-CoA + NADPH -> NADP(+) + 3-hydroxyoctadecanoyl-CoA  (endoplasmic reticulum membrane)
   Genes: IFA38 [YBR159W]

341. B-hydroxyacyl-CoA dehydratase (trans-octadec-2-enoyl-CoA), EC 4.2.1.134
   3-hydroxyoctadecanoyl-CoA <-> H2O + trans-octadec-2-enoyl-CoA  (endoplasmic reticulum membrane)
   Genes: PHS1 [YJL097W]

342. trans-2-enoyl-CoA reductase (n-C18:0CoA), EC 1.3.1.93
   H+ + NADPH + trans-octadec-2-enoyl-CoA -> stearoyl-CoA + NADP(+)  (endoplasmic reticulum membrane)
   Genes: TSC13 [YDL015C]

343. elongase II or III (3-oxoicosanoyl-CoA), EC 2.3.1.199
   malonyl-CoA + H+ + stearoyl-CoA -> CO2 + CoA + 3-oxoicosanoyl-CoA  (endoplasmic reticulum membrane)
   Genes: ELO2 [YCR034W] or ELO3 [YLR372W]

344. B-ketoacyl-CoA reductase (3-hydroxyicosanoyl-CoA), EC 1.1.1.330
   H+ + 3-oxoicosanoyl-CoA + NADPH -> NADP(+) + 3-hydroxyicosanoyl-CoA  (endoplasmic reticulum membrane)
   Genes: IFA38 [YBR159W]